Path2Models BMID000000142321: Selenocompound metabolism
Organism: Enterobacteriaceae bacterium (strain FGI 57)
11 reactions and 16 genes.
The model assigns no subsystems; reactions are grouped by the KEGG pathway of their KEGG reaction, so a group may be only a fragment of its pathway. Arrows are two-way because the pipeline did not curate directions.

reaction | equation | compartment | EC | gene rule | PMID
MNXR15372_i: Hydrogen selenide:NADP+ oxidoreductase | 2 H(+) + 3 H2O + 3 NADP(+) + hydrogen selenide <=> 5 H(+) + selenous acid + 3 NADPH | intracellular | 1.8.1.2, 1.8.1.9 | D782_2922 | -
MNXR57135_i: selenite:reduced acceptor oxidoreductase | selenic acid + AH2 <=> selenous acid + H2O + an oxidized electron acceptor | intracellular | 1.97.1.9 | D782_2230 or D782_2231 | -
MNXR57189_i: L-selenocysteine selenide-lyase (L-alanine-forming) | H(+) + L-alanine zwitterion + an oxidized electron acceptor + hydrogen selenide <=> AH2 + L-selenocysteine zwitterion | intracellular | 4.4.1.16 | D782_1967 | -
MNXR4805_i: ATP:selenide, water phosphotransferase | H2O + ATP + hydrogen selenide <=> H(+) + selenophosphate + AMP + phosphate | intracellular | 2.7.9.3 | D782_2573 | -
MNXR55909_i: selenophosphate:L-seryl-tRNASec selenium transferase | H(+) + phosphate + L-selenocysteinyl-tRNA(Sec) <=> selenophosphate + L-seryl-tRNA(Sec) | intracellular | 2.9.1.1 | D782_0129 or D782_4019 | -
MNXR55908_i: ATP:selenate adenylyltransferase | 2 H(+) + selenic acid + ATP <=> 2 H(+) + diphosphate(3-) + adenosine 5'-phosphoselenate | intracellular | 2.7.7.4 | D782_0944 or D782_0945 | -
MNXR59708_i: Selenomethionine:tRNAMet ligase (AMP-forming) | diphosphate(3-) + AMP + Sem-tRNA(Met) <=> L-selenomethionine + ATP + tRNA(Met) | intracellular | 6.1.1.10 | D782_1515 | -
MNXR61122_i: 5-methyltetrahydropteroyltri-L-glutamate:L-selenohomocysteine Se-methyltransferase | 5 H(+) + L-selenomethionine + tetrahydropteroyltri-L-glutamate(4-) <=> 5 H(+) + selenohomocysteine + 5-methyltetrahydropteroyltri-L-glutamate(4-) | intracellular | 2.1.1.13, 2.1.1.14 | D782_2076 or D782_2839 or D782_4255 or D782_4324 | -
MNXR15847_i: Selenocystathionine L-homocysteine-lyase (deaminating) | 2 H(+) + NH4(+) + pyruvate + selenohomocysteine <=> 2 H(+) + L-selenocystathionine + H2O | intracellular | 4.4.1.8 | D782_0683 or D782_2058 | -
MNXR61123_i: Se-methyl-L-selenocysteine methaneselenol-lyase (deaminating; pyruvate-forming) | H2O + Se-methyl-L-selenocysteine zwitterion <=> NH4(+) + pyruvate + methylselenol | intracellular | 4.4.1.16 | D782_1967 | -
MNXR61128_i: methaneselenol:NADP+ oxidoreductase | 2 H2O + 2 NADP(+) + methylselenol <=> 2 H(+) + Methylselenic acid + 2 NADPH | intracellular | 1.8.1.9 | D782_2922 | -